A KEGG organism pathway
Organism: Sphingobium sp. TKS (Prokaryotes > Bacteria > Alphaproteobacteria > Sphingobium) (part 6 of 9)
Projected from a reference pathway through KEGG orthologs, so not all of it need apply to this organism.

[Reaction sequence 94]
1. Starch <=> D-Glucose 1-phosphate. Starch + Orthophosphate <=> Amylose + D-Glucose 1-phosphate (R02111, EC 2.4.1.1). Catalysed by glycogen phosphorylase: K426_12120; glycogen debranching enzyme: K426_12140.
2. D-Glucose 1-phosphate <=> D-Glucose 6-phosphate (R08639, EC 5.4.2.2). Catalysed by phosphoglucomutase: K426_13590.

[Reaction sequence 95 (genes listed for only part of it)]
1. Lycopene <=> delta-Carotene. Reaction R06963. No gene is listed for this step.
2. delta-Carotene <=> alpha-Carotene (R06962, EC 5.5.1.19). Catalysed by lycopene beta-cyclase: K426_20400.
3. alpha-Carotene <=> Zeinoxanthin. alpha-Carotene + 2 Reduced ferredoxin + H+ + Oxygen <=> Zeinoxanthin + 2 Oxidized ferredoxin + H2O (R07530, EC 1.14.15.24). Catalysed by beta-carotene 3-hydroxylase: K426_03985.
4. Zeinoxanthin <=> Lutein. Reaction R07531. No gene is listed for this step.

[Reaction sequence 96 (genes listed for only part of it)]
1. S,S-Dimethyl-beta-propiothetin <=> 3-(Methylthio)propanoate. Reaction R10333. No gene is listed for this step.
2. 3-(Methylthio)propanoate <=> 3-(Methylthio)propanoyl-CoA. ATP + 3-(Methylthio)propanoate + CoA <=> AMP + Diphosphate + 3-(Methylthio)propanoyl-CoA (R10820, EC 6.2.1.44). Catalysed by 3-(methylthio)propionyl---CoA ligase: K426_17075.
3. 3-(Methylthio)propanoyl-CoA <=> 3-(Methylthio)acryloyl-CoA. 3-(Methylthio)propanoyl-CoA + Acceptor <=> 3-(Methylthio)acryloyl-CoA + Reduced acceptor (R11130, EC 1.3.99.41). Catalysed by 3-(methylsulfanyl)propanoyl-CoA dehydrogenase: K426_17660, K426_23109.
4. 3-(Methylthio)acryloyl-CoA <=> Methanethiol + Acetaldehyde. Reaction R10936. No gene is listed for this step.

[Further reactions]
(25R)-3alpha,7alpha,12alpha-Trihydroxy-5beta-cholestan-26-oyl-CoA <=> (25S)-3alpha,7alpha,12alpha-Trihydroxy-5beta-cholestan-26-oyl-CoA (R08734, EC 5.1.99.4). Catalysed by alpha-methylacyl-CoA racemase: K426_23859.
(25R)-3alpha,7alpha-Dihydroxy-5beta-cholestanoyl-CoA <=> (25S)-3alpha,7alpha-Dihydroxy-5beta-cholestanoyl-CoA (R08739, EC 5.1.99.4). Catalysed by alpha-methylacyl-CoA racemase: K426_23859.
Delta7-Avenasterol <=> 5-Dehydroavenasterol. Delta7-Avenasterol + 2 Ferrocytochrome b5 + Oxygen + 2 H+ <=> 5-Dehydroavenasterol + 2 Ferricytochrome b5 + 2 H2O (R07486, EC 1.14.19.20). Catalysed by Delta7-sterol 5-desaturase: K426_17475.
Episterol <=> 5-Dehydroepisterol. Episterol + 2 Ferrocytochrome b5 + Oxygen + 2 H+ <=> 5-Dehydroepisterol + 2 Ferricytochrome b5 + 2 H2O (R07491, EC 1.14.19.20). Catalysed by Delta7-sterol 5-desaturase: K426_17475.
7,9,12-Octaketide intermediate 3 <=> Octaketide bicyclic intermediate. 7,9,12-Octaketide intermediate 3 <=> Octaketide bicyclic intermediate + H2O (R09305, EC 4.-.-.-). Catalysed by cyclase: K426_00745.
Lathosterol <=> 7-Dehydrocholesterol. Lathosterol + 2 Ferrocytochrome b5 + Oxygen + 2 H+ <=> 7-Dehydrocholesterol + 2 Ferricytochrome b5 + 2 H2O (R07215, EC 1.14.19.20). Catalysed by Delta7-sterol 5-desaturase: K426_17475.
2-Hydroxymuconate <=> gamma-Oxalocrotonate (R03966, EC 5.3.2.6). Catalysed by 4-oxalocrotonate tautomerase: K426_03545, K426_15725.
2-Hydroxy-5-methyl-cis,cis-muconate <=> 2-Oxo-5-methyl-cis-muconate (R05389, EC 5.3.2.6). Catalysed by 4-oxalocrotonate tautomerase: K426_03545, K426_15725.
3-Oxo-OPC8-CoA <=> OPC6-CoA. OPC6-CoA + Acetyl-CoA <=> CoA + 3-Oxo-OPC8-CoA (R07891, EC 2.3.1.16). Catalysed by acetyl-CoA acyltransferase: K426_12265, K426_25009.
3-Oxo-OPC6-CoA <=> OPC4-CoA. OPC4-CoA + Acetyl-CoA <=> CoA + 3-Oxo-OPC6-CoA (R07895, EC 2.3.1.16). Catalysed by acetyl-CoA acyltransferase: K426_12265, K426_25009.
3-Oxo-OPC4-CoA <=> (+)-7-Isojasmonic acid CoA. (+)-7-Isojasmonic acid CoA + Acetyl-CoA <=> CoA + 3-Oxo-OPC4-CoA (R07899, EC 2.3.1.16). Catalysed by acetyl-CoA acyltransferase: K426_12265, K426_25009.
2-Oxoglutarate <=> L-Glutamate. L-Glutamate + NADP+ + H2O <=> 2-Oxoglutarate + Ammonia + NADPH + H+ (R00248, EC 1.4.1.13, 1.4.1.3, 1.4.1.4). Catalysed by glutamate dehydrogenase (NAD(P)+): K426_07045; glutamate dehydrogenase (NADP+): K426_26025; glutamate synthase (NADPH) large chain: K426_20320; glutamate synthase (NADPH) small chain: K426_20315.
5-Oxopentanoate <=> Glutarate. 5-Oxopentanoate + NAD+ + H2O <=> Glutarate + NADH + H+ (R02401, EC 1.2.1.20). Catalysed by succinate-semialdehyde dehydrogenase / glutarate-semialdehyde dehydrogenase: K426_14670.
Glutarate <=> Glutaryl-CoA. Glutarate + Succinyl-CoA <=> Glutaryl-CoA + Succinate (R13035, EC 2.8.3.-). Catalysed by glutaryl-CoA transferase: K426_13830.
Hydroxypyruvate <=> D-Glycerate. D-Glycerate + NAD+ <=> Hydroxypyruvate + NADH + H+ (R01388, EC 1.1.1.26, 1.1.1.81). Catalysed by glyoxylate reductase: K426_08100; glyoxylate/hydroxypyruvate reductase: K426_14605.
KDO2-lipid IVA <=> Lauroyl-KDO2-lipid IV(A). Dodecanoyl-[acyl-carrier protein] + KDO2-lipid IVA <=> Lauroyl-KDO2-lipid IV(A) + Acyl-carrier protein (R05146, EC 2.3.1.241). Catalysed by Kdo2-lipid IVA lauroyltransferase/acyltransferase: K426_13070.
2-Phosphoglycolate <=> Glycolate. 2-Phosphoglycolate + H2O <=> Glycolate + Orthophosphate (R01334, EC 3.1.3.18). Catalysed by phosphoglycolate phosphatase: K426_08720, K426_14845.
Glycolate + Oxygen <=> Glyoxylate + Hydrogen peroxide (R00475, EC 1.1.3.15). Catalysed by glycolate dehydrogenase FAD-linked subunit: K426_23359; glycolate dehydrogenase FAD-binding subunit: K426_23364; glycolate dehydrogenase iron-sulfur subunit: K426_07025, K426_23369.
Hydroxypyruvate <=> D-Glycerate. D-Glycerate + NADP+ <=> Hydroxypyruvate + NADPH + H+ (R01392, EC 1.1.1.79, 1.1.1.81). Catalysed by glyoxylate/hydroxypyruvate reductase: K426_14605.
D-Glycerate <=> 3-Phospho-D-glycerate. ATP + D-Glycerate <=> ADP + 3-Phospho-D-glycerate (R01514, EC 2.7.1.31). Catalysed by D-glycerate 3-kinase: K426_17455.
Demethylmenaquinol <=> Menaquinol. Demethylmenaquinol + S-Adenosyl-L-methionine <=> Menaquinol + S-Adenosyl-L-homocysteine (R09736, EC 2.1.1.163). Catalysed by demethylmenaquinone methyltransferase / 2-methoxy-6-polyprenyl-1,4-benzoquinol methylase: K426_17770.
4-Methylbenzyl alcohol <=> p-Tolualdehyde. 4-Methylbenzyl alcohol + NAD+ <=> p-Tolualdehyde + NADH + H+ (R05282, EC 1.1.1.90). Catalysed by aryl-alcohol dehydrogenase: K426_23384.
2-Methylbenzyl alcohol <=> 2-Methylbenzaldehyde. 2-Methylbenzyl alcohol + NAD+ <=> 2-Methylbenzaldehyde + NADH + H+ (R05348, EC 1.1.1.90). Catalysed by aryl-alcohol dehydrogenase: K426_23384.
3-Methylbenzyl alcohol <=> 3-Methylbenzaldehyde. 3-Methylbenzyl alcohol + NAD+ <=> 3-Methylbenzaldehyde + NADH + H+ (R05347, EC 1.1.1.90). Catalysed by aryl-alcohol dehydrogenase: K426_23384.
2-(1,2-Epoxy-1,2-dihydrophenyl)acetyl-CoA <=> 2-Oxepin-2(3H)-ylideneacetyl-CoA (R09837, EC 5.3.3.18). Catalysed by 2-(1,2-epoxy-1,2-dihydrophenyl)acetyl-CoA isomerase: K426_12155, K426_16180, K426_25099, K426_28360.
3-Oxo-5,6-dehydrosuberyl-CoA <=> 5-Carboxy-2-pentenoyl-CoA. 3-Oxo-5,6-dehydrosuberyl-CoA + CoA <=> 5-Carboxy-2-pentenoyl-CoA + Acetyl-CoA (R09839, EC 2.3.1.223). Catalysed by 2-(1,2-epoxy-1,2-dihydrophenyl)acetyl-CoA isomerase: K426_12155, K426_16180, K426_25099, K426_28360.
5-Carboxy-2-pentenoyl-CoA <=> (3S)-3-Hydroxyadipyl-CoA. 5-Carboxy-2-pentenoyl-CoA + H2O <=> (3S)-3-Hydroxyadipyl-CoA (R06942, EC 4.2.1.17). Catalysed by enoyl-CoA hydratase: K426_14135; 3-hydroxyacyl-CoA dehydrogenase / enoyl-CoA hydratase / 3-hydroxybutyryl-CoA epimerase: K426_14165, K426_23904.
(3S)-3-Hydroxyadipyl-CoA <=> 3-Oxoadipyl-CoA. (3S)-3-Hydroxyadipyl-CoA + NAD+ <=> 3-Oxoadipyl-CoA + NADH + H+ (R06941, EC 1.1.1.157, 1.1.1.35). Catalysed by 3-hydroxybutyryl-CoA dehydrogenase: K426_01075; 3-hydroxyacyl-CoA dehydrogenase / enoyl-CoA hydratase / 3-hydroxybutyryl-CoA epimerase: K426_14165, K426_23904.
3-Oxoadipyl-CoA <=> Succinyl-CoA. Succinyl-CoA + Acetyl-CoA <=> CoA + 3-Oxoadipyl-CoA (R00829, EC 2.3.1.16). Catalysed by acetyl-CoA acyltransferase: K426_12265, K426_25009.
Coproporphyrin III <=> Fe-coproporphyrin III. Fe-coproporphyrin III + 2 H+ <=> Coproporphyrin III + Fe2+ (R11329, EC 4.99.1.9). Catalysed by protoporphyrin/coproporphyrin ferrochelatase: K426_17535.
Oxaloacetate <=> L-Aspartate. L-Aspartate + 2-Oxoglutarate <=> Oxaloacetate + L-Glutamate (R00355, EC 2.6.1.1). Catalysed by aspartate aminotransferase: K426_19840.
5,10-Methylenetetrahydromethanopterin <=> 5-Methyl-5,6,7,8-tetrahydromethanopterin. 5,10-Methylenetetrahydromethanopterin + Reduced coenzyme F420 <=> 5-Methyl-5,6,7,8-tetrahydromethanopterin + Coenzyme F420 (R04464, EC 1.5.98.2). Catalysed by 5,10-methylenetetrahydromethanopterin reductase: K426_23754, K426_23849.
Glycine <=> 5-Aminolevulinate. Succinyl-CoA + Glycine <=> 5-Aminolevulinate + CoA + CO2 (R00830, EC 2.3.1.37). Catalysed by 5-aminolevulinate synthase: K426_03045, K426_13305, K426_27795.
Sirohydrochlorin <=> Siroheme. Siroheme + 2 H+ <=> Fe2+ + Sirohydrochlorin (R02864, EC 4.99.1.4). Catalysed by uroporphyrin-III C-methyltransferase / precorrin-2 dehydrogenase / sirohydrochlorin ferrochelatase: K426_06155.
Anthraniloyl-CoA <=> 2-Methylquinolin-4-ol. Anthraniloyl-CoA + 2 Malonyl-CoA <=> 2-Methylquinolin-4-ol + 3 CO2 + 3 CoA (R12049, EC 2.3.1.-). Catalysed by acyl carrier protein: acpP (K426_08860), K426_16510.
Indoleglycerol phosphate <=> Indole. Indoleglycerol phosphate <=> Indole + D-Glyceraldehyde 3-phosphate (R02340, EC 4.2.1.20). Catalysed by tryptophan synthase alpha chain: trpA; tryptophan synthase beta chain: K426_13080.
Nitrite <=> Nitric oxide. Nitric oxide + H2O + Ferricytochrome c <=> Nitrite + Ferrocytochrome c + H+ (R00783, EC 1.7.2.1). Catalysed by nitrite reductase (NO-forming): K426_03035.
Nitrite <=> Nitric oxide. Nitric oxide + H2O + Oxidized azurin <=> Nitrite + Reduced azurin + H+ (R00785, EC 1.7.2.1). Catalysed by nitrite reductase (NO-forming): K426_03035.
Nitric oxide <=> Nitrous oxide. 2 Nitric oxide + 2 Ferrocytochrome c + 2 H+ <=> Nitrous oxide + 2 Ferricytochrome c + H2O (R00294, EC 1.7.2.5). Catalysed by nitric oxide reductase subunit B: K426_09995, K426_27860.
Acetate <=> Acetyl-CoA. ATP + Acetate + CoA <=> AMP + Diphosphate + Acetyl-CoA (R00235, EC 6.2.1.1). Catalysed by acetyl-CoA synthetase: K426_15145, K426_20110, K426_23314, K426_25179.
L-Gulonate <=> L-Gulono-1,4-lactone. L-Gulono-1,4-lactone + H2O <=> L-Gulonate (R02933, EC 3.1.1.17). Catalysed by gluconolactonase: K426_12200, K426_24299, K426_28290.
5,10-Methylenetetrahydrofolate <=> 5-Methyltetrahydrofolate. 5-Methyltetrahydrofolate + NAD+ <=> 5,10-Methylenetetrahydrofolate + NADH + H+ (R07168, EC 1.5.1.54). Catalysed by methylenetetrahydrofolate reductase (NADH): K426_05805.
UDP-N-acetyl-alpha-D-glucosamine <=> UDP-2-acetamido-2,6-dideoxy-beta-L-arabino-hexos-4-ulose. UDP-N-acetyl-alpha-D-glucosamine <=> UDP-2-acetamido-2,6-dideoxy-beta-L-arabino-hexos-4-ulose + H2O (R09697, EC 4.2.1.115). Catalysed by UDP-N-acetylglucosamine 4,6-dehydratase: K426_25875.
2-trans,6-trans-Farnesal <=> Farnesoic acid. 2-trans,6-trans-Farnesal + NAD+ + H2O <=> Farnesoic acid + NADH + H+ (R08146, EC 1.2.1.3). Catalysed by aldehyde dehydrogenase (NAD+): K426_13765, K426_14660, K426_23379, K426_23394, K426_23529, K426_23619, K426_24309.
L-Threonine <=> 2-Oxobutanoate. L-Threonine <=> 2-Oxobutanoate + Ammonia (R00996, EC 4.3.1.19). Catalysed by threonine dehydratase: K426_06230, K426_08525.
S-Adenosyl-L-homocysteine <=> S-Ribosyl-L-homocysteine. S-Adenosyl-L-homocysteine + H2O <=> S-Ribosyl-L-homocysteine + Adenine (R00194, EC 3.2.2.9). Catalysed by adenosylhomocysteine nucleosidase: K426_05540.
Ammonia <=> L-Glutamine. ATP + L-Glutamate + Ammonia <=> ADP + Orthophosphate + L-Glutamine (R00253, EC 6.3.1.2). Catalysed by glutamine synthetase: K426_13870.
Pseudaminic acid <=> CMP-pseudaminic acid. Pseudaminic acid + CTP <=> CMP-pseudaminic acid + Diphosphate (R09843, EC 2.7.7.81). Catalysed by pseudaminic acid cytidylyltransferase: K426_25885.
(2R)-3-Sulfolactate <=> 3-Sulfopyruvate. (2R)-3-Sulfolactate + NAD+ <=> 3-Sulfopyruvate + NADH + H+ (R07136, EC 1.1.1.37). Catalysed by malate dehydrogenase: K426_14880.
3-Oxopropanoate <=> Acetyl-CoA. 3-Oxopropanoate + CoA + NAD+ <=> Acetyl-CoA + CO2 + NADH + H+ (R00705, EC 1.2.1.18, 1.2.1.27). Catalysed by malonate-semialdehyde dehydrogenase (acetylating) / methylmalonate-semialdehyde dehydrogenase: K426_22059.
3-Oxopropanoate <=> Acetyl-CoA. 3-Oxopropanoate + CoA + NADP+ <=> Acetyl-CoA + CO2 + NADPH + H+ (R00706, EC 1.2.1.18). Catalysed by malonate-semialdehyde dehydrogenase (acetylating) / methylmalonate-semialdehyde dehydrogenase: K426_22059.
O-Phospho-L-homoserine <=> L-Threonine. O-Phospho-L-homoserine + H2O <=> L-Threonine + Orthophosphate (R01466, EC 4.2.3.1). Catalysed by threonine synthase: K426_03975.
Palmitoyl-CoA <=> 3-Dehydrosphinganine. Palmitoyl-CoA + L-Serine <=> 3-Dehydrosphinganine + CoA + CO2 (R01281, EC 2.3.1.50). Catalysed by serine palmitoyltransferase: K426_16515.
2-Hydroxycyclohexane-1-carbonyl-CoA <=> 2-Oxocyclohexane-1-carbonyl-CoA. 2-Hydroxycyclohexane-1-carbonyl-CoA + NAD+ <=> 2-Oxocyclohexane-1-carbonyl-CoA + NADH + H+ (R05582, EC 1.1.1.-). Catalysed by 2-hydroxycyclohexanecarboxyl-CoA dehydrogenase: K426_23989.
Acetoacetate <=> (R)-3-Hydroxybutanoate. (R)-3-Hydroxybutanoate + NAD+ <=> Acetoacetate + NADH + H+ (R01361, EC 1.1.1.30). Catalysed by 3-hydroxybutyrate dehydrogenase: K426_15340.
Uracil <=> (Z)-3-Ureidoacrylate peracid. Uracil + Reduced FMN + Oxygen <=> (Z)-3-Ureidoacrylate peracid + FMN (R09936, EC 1.14.99.46). Catalysed by flavin reductase: K426_15845.
3-Aminopropanal <=> beta-Alanine. 3-Aminopropanal + NAD+ + H2O <=> beta-Alanine + NADH + H+ (R00904, EC 1.2.1.3). Catalysed by aldehyde dehydrogenase (NAD+): K426_13765, K426_14660, K426_23379, K426_23394, K426_23529, K426_23619, K426_24309.
8-Amino-7-(carboxyamino)nonanoate <=> Dethiobiotin. 8-Amino-7-(carboxyamino)nonanoate + ATP <=> Dethiobiotin + ADP + Orthophosphate (R12934, EC 6.3.3.3). Catalysed by dethiobiotin synthetase: bioD.
L-Histidine <=> Hercynine. L-Histidine + 3 S-Adenosyl-L-methionine + H+ <=> Hercynine + 3 S-Adenosyl-L-homocysteine (R01169, EC 2.1.1.44). Catalysed by L-histidine Nalpha-methyltransferase: K426_19995.
S-Adenosyl-L-homocysteine <=> L-Homocysteine. S-Adenosyl-L-homocysteine + H2O <=> Adenosine + L-Homocysteine (R00192, EC 3.13.2.1). Catalysed by adenosylhomocysteinase: K426_13150.
1D-myo-Inositol 3-phosphate <=> myo-Inositol. 1D-myo-Inositol 3-phosphate + H2O <=> myo-Inositol + Orthophosphate (R01187, EC 3.1.3.25). Catalysed by myo-inositol-1(or 4)-monophosphatase: K426_00955, K426_07915.
1-Acyl-sn-glycerol 3-phosphate <=> Phosphatidate. Phosphatidate + CoA <=> 1-Acyl-sn-glycerol 3-phosphate + Acyl-CoA (R02241, EC 2.3.1.51). Catalysed by 1-acyl-sn-glycerol-3-phosphate acyltransferase: K426_00500.
2,5-Dioxopentanoate <=> 2-Oxoglutarate. 2,5-Dioxopentanoate + NADP+ + H2O <=> 2-Oxoglutarate + NADPH + H+ (R00264, EC 1.2.1.26, 1.2.1.3). Catalysed by aldehyde dehydrogenase (NAD+): K426_13765, K426_14660, K426_23379, K426_23394, K426_23529, K426_23619, K426_24309; 2,5-dioxopentanoate dehydrogenase: K426_16890.
(S)-1-Pyrroline-5-carboxylate <=> L-Proline. L-Proline + NAD+ <=> (S)-1-Pyrroline-5-carboxylate + NADH + H+ (R01248, EC 1.5.1.2). Catalysed by pyrroline-5-carboxylate reductase: K426_14985.
Canthaxanthin <=> Phoenicoxanthin. Canthaxanthin + 2 Reduced ferredoxin + H+ + Oxygen <=> Phoenicoxanthin + 2 Oxidized ferredoxin + H2O (R07568, EC 1.14.15.24). Catalysed by beta-carotene 3-hydroxylase: K426_03985.
Phoenicoxanthin <=> Astaxanthin. Phoenicoxanthin + 2 Reduced ferredoxin + H+ + Oxygen <=> Astaxanthin + 2 Oxidized ferredoxin + H2O (R07572, EC 1.14.15.24). Catalysed by beta-carotene 3-hydroxylase: K426_03985.
Prephenate <=> 3-(4-Hydroxyphenyl)pyruvate. Prephenate + NAD+ <=> 3-(4-Hydroxyphenyl)pyruvate + CO2 + NADH + H+ (R01728, EC 1.3.1.12). Catalysed by cyclohexadieny/prephenate dehydrogenase: K426_00505.
Succinate semialdehyde <=> Succinate. Succinate semialdehyde + NAD+ + H2O <=> Succinate + NADH + H+ (R00713, EC 1.2.1.16). Catalysed by succinate-semialdehyde dehydrogenase / glutarate-semialdehyde dehydrogenase: K426_14670.
Succinate semialdehyde <=> Succinate. Succinate semialdehyde + NADP+ + H2O <=> Succinate + NADPH + H+ (R00714, EC 1.2.1.16, 1.2.1.79). Catalysed by succinate-semialdehyde dehydrogenase / glutarate-semialdehyde dehydrogenase: K426_14670.
L-Arogenate <=> L-Tyrosine. L-Arogenate + NAD+ <=> L-Tyrosine + CO2 + NADH + H+ (R00732, EC 1.3.1.43). Catalysed by cyclohexadieny/prephenate dehydrogenase: K426_00505.
alpha-D-Glucose 6-phosphate <=> D-Glucose 1-phosphate. D-Glucose 1-phosphate <=> alpha-D-Glucose 6-phosphate (R00959, EC 5.4.2.2). Catalysed by phosphoglucomutase: K426_13590.
Benzyl alcohol <=> Benzaldehyde. Benzyl alcohol + NAD+ <=> Benzaldehyde + NADH + H+ (R01763, EC 1.1.1.90). Catalysed by aryl-alcohol dehydrogenase: K426_23384.
L-Arogenate <=> L-Phenylalanine. L-Arogenate <=> L-Phenylalanine + H2O + CO2 (R00691, EC 4.2.1.51). Catalysed by prephenate dehydratase: K426_17470.
D-Arginine <=> 5-Guanidino-2-oxopentanoate. D-Arginine + Acceptor + H2O <=> 5-Guanidino-2-oxopentanoate + Ammonia + Reduced acceptor (R11018, EC 1.4.99.6). Catalysed by D-arginine dehydrogenase: K426_14930.
Hexadecanoic acid <=> Palmitoyl-CoA. ATP + Hexadecanoic acid + CoA <=> AMP + Palmitoyl-CoA + Diphosphate (R01280, EC 6.2.1.3). Catalysed by long-chain-fatty-acid---CoA ligase: K426_00870, K426_07625, K426_12225, K426_16095, K426_16225, K426_17035, K426_17125, K426_23409.
Ubiquinone + NADH + H+ => Ubiquinol + NAD+. Ubiquinone + NADH + H+ + 4 H+ <=> Ubiquinol + NAD+ + 4 H+ (R11945, EC 7.1.1.2). Catalysed by NADH-quinone oxidoreductase subunit A: K426_07920; NADH-quinone oxidoreductase subunit B: K426_07925; NADH-quinone oxidoreductase subunit C: K426_07930; NADH-quinone oxidoreductase subunit D: K426_07935; NADH-quinone oxidoreductase subunit E: K426_07940; NADH-quinone oxidoreductase subunit F: K426_07945; NADH-quinone oxidoreductase subunit G: K426_07950; NADH-quinone oxidoreductase subunit H: K426_07955; NADH-quinone oxidoreductase subunit I: K426_07960; NADH-quinone oxidoreductase subunit J: K426_07965; NADH-quinone oxidoreductase subunit K: K426_07970; NADH-quinone oxidoreductase subunit L: K426_07975; NADH-quinone oxidoreductase subunit M: K426_07980; NADH-quinone oxidoreductase subunit N: K426_07985.
D-Ribose 5-phosphate <=> 5-Phospho-alpha-D-ribose 1-diphosphate. ATP + D-Ribose 5-phosphate <=> AMP + 5-Phospho-alpha-D-ribose 1-diphosphate (R01049, EC 2.7.6.1). Catalysed by ribose-phosphate pyrophosphokinase: K426_17930, K426_22634, K426_26915, K426_27215.
2-Oxoadipate <=> Glutaryl-CoA. 2-Oxoadipate + CoA + NAD+ <=> Glutaryl-CoA + CO2 + NADH + H+ (R01933, EC 1.2.1.-). Catalysed by dihydrolipoyl dehydrogenase: K426_14080, K426_14860; 2-oxoglutarate dehydrogenase E2 component (dihydrolipoamide succinyltransferase): K426_14865.
Malonyl-[acyl-carrier protein] + Hexadecanoyl-[acp] <=> 3-Oxostearoyl-[acp]. Hexadecanoyl-[acp] + Malonyl-[acyl-carrier protein] <=> 3-Oxostearoyl-[acp] + Acyl-carrier protein + CO2 (R07762, EC 2.3.1.179). Catalysed by 3-oxoacyl-[acyl-carrier-protein] synthase II: K426_08865.
3-Oxostearoyl-[acp] <=> (3R)-3-Hydroxyoctadecanoyl-[acyl-carrier protein]. 3-Oxostearoyl-[acp] + NADPH + H+ <=> (3R)-3-Hydroxyoctadecanoyl-[acyl-carrier protein] + NADP+ (R07763, EC 1.1.1.100). Catalysed by 3-oxoacyl-[acyl-carrier protein] reductase: K426_08855, K426_12240, K426_15890, K426_16070, K426_23889, K426_24054, K426_28345.
(3R)-3-Hydroxyoctadecanoyl-[acyl-carrier protein] <=> (2E)-Octadecenoyl-[acp]. (3R)-3-Hydroxyoctadecanoyl-[acyl-carrier protein] <=> (2E)-Octadecenoyl-[acp] + H2O (R07764, EC 2.3.1.-, 4.2.1.-). Catalysed by 3-hydroxyacyl-[acyl-carrier-protein] dehydratase: K426_14740.
(2E)-Octadecenoyl-[acp] <=> Octadecanoyl-[acyl-carrier protein]. (2E)-Octadecenoyl-[acp] + NADH + H+ <=> Octadecanoyl-[acyl-carrier protein] + NAD+ (R07765, EC 1.3.1.9). Catalysed by enoyl-[acyl-carrier protein] reductase I: K426_20460; enoyl-[acyl-carrier protein] reductase II: K426_06760.
Retinol <=> Retinal. Retinol + NAD+ <=> Retinal + NADH + H+ (R02124, EC 1.1.1.1). Catalysed by S-(hydroxymethyl)glutathione dehydrogenase / alcohol dehydrogenase: K426_15800, K426_16040, K426_23349; alcohol dehydrogenase, propanol-preferring: K426_08925, K426_09920, K426_19170, K426_26810, K426_27325.
Links beta-Carotene and Zeaxanthin. beta-Carotene + 4 Reduced ferredoxin + 2 H+ + 2 Oxygen <=> Zeaxanthin + 4 Oxidized ferredoxin + 2 H2O (R09747, EC 1.14.15.24). Catalysed by beta-carotene 3-hydroxylase: K426_03985.
CoA <=> Acyl-carrier protein. CoA + Apo-[acyl-carrier protein] <=> Adenosine 3',5'-bisphosphate + Acyl-carrier protein (R01625, EC 2.7.8.7). Catalysed by holo-[acyl-carrier protein] synthase: acpS (K426_03920).
Pantetheine 4'-phosphate <=> Dephospho-CoA. Dephospho-CoA + H2O <=> Pantetheine 4'-phosphate + AMP (R03036, EC 3.6.1.9). Catalysed by nucleoside triphosphate diphosphatase: K426_12965.
Acetoacetyl-CoA <=> Acetoacetate. Succinyl-CoA + Acetoacetate <=> Succinate + Acetoacetyl-CoA (R00410, EC 2.8.3.5). Catalysed by 3-oxoacid CoA-transferase subunit A: K426_00825, K426_08970, K426_25164, K426_28335; 3-oxoacid CoA-transferase subunit B: K426_00830, K426_08975, K426_25169, K426_28340.
Acetoacetyl-CoA <=> (S)-3-Hydroxybutanoyl-CoA. (S)-3-Hydroxybutanoyl-CoA + NADP+ <=> Acetoacetyl-CoA + NADPH + H+ (R01976, EC 1.1.1.157). Catalysed by 3-hydroxybutyryl-CoA dehydrogenase: K426_01075.
(S)-3-Hydroxybutanoyl-CoA <=> (R)-3-Hydroxybutanoyl-CoA (R03276, EC 5.1.2.3). Catalysed by 3-hydroxyacyl-CoA dehydrogenase / enoyl-CoA hydratase / 3-hydroxybutyryl-CoA epimerase: K426_14165, K426_23904.
(R)-3-Hydroxybutanoyl-CoA <=> Poly-beta-hydroxybutyrate. n (R)-3-Hydroxybutanoyl-CoA <=> Poly-beta-hydroxybutyrate + n CoA (R04254, EC 2.3.1.304). Catalysed by poly[(R)-3-hydroxyalkanoate] polymerase subunit PhaC: K426_09975, K426_10265, K426_13225, K426_18025, K426_19280.
Poly-beta-hydroxybutyrate <=> (R)-3-((R)-3-Hydroxybutanoyloxy)butanoate. Poly-beta-hydroxybutyrate + H2O <=> Poly[(R)-3-hydroxybutanoate]x + (R)-3-((R)-3-Hydroxybutanoyloxy)butanoate (R05118, EC 3.1.1.75). Catalysed by poly(3-hydroxybutyrate) depolymerase: K426_14525.
Episterol <=> 5,7,24(28)-Ergostatrienol. Episterol + 2 Ferrocytochrome b5 + Oxygen + 2 H+ <=> 5,7,24(28)-Ergostatrienol + 2 Ferricytochrome b5 + 2 H2O (R07505). Catalysed by Delta7-sterol 5-desaturase: K426_17475.
Propanoyl-CoA <=> Propanoyl phosphate. Propanoyl-CoA + Orthophosphate <=> Propanoyl phosphate + CoA (R00921, EC 2.3.1.8). Catalysed by phosphate acetyltransferase: K426_10260, K426_19275.
Propanoyl-CoA <=> 2-Methylacetoacetyl-CoA. Propanoyl-CoA + Acetyl-CoA <=> CoA + 2-Methylacetoacetyl-CoA (R00927, EC 2.3.1.16). Catalysed by acetyl-CoA acyltransferase: K426_12265, K426_25009.
Propanoyl-CoA <=> Enzyme N6-(S-propyldihydrolipoyl)lysine. Propanoyl-CoA + Enzyme N6-(dihydrolipoyl)lysine <=> CoA + Enzyme N6-(S-propyldihydrolipoyl)lysine (R10998, EC 2.3.1.168). Catalysed by 2-oxoisovalerate dehydrogenase E2 component (dihydrolipoyl transacylase): K426_07830.
2-Chloro-3-oxoadipate <=> 2,5-Dichloro-4-oxohex-2-enedioate. 2,5-Dichloro-4-oxohex-2-enedioate + 2 NADH + 2 H+ <=> 2-Chloro-3-oxoadipate + Hydrochloric acid + 2 NAD+ (R06848, EC 1.3.1.32). Catalysed by maleylacetate reductase: K426_02225, K426_02420, K426_29080.
2,5-Dichloro-4-oxohex-2-enedioate <=> 2,5-Dichloro-carboxymethylenebut-2-en-4-olide. 2,5-Dichloro-carboxymethylenebut-2-en-4-olide + H2O <=> 2,5-Dichloro-4-oxohex-2-enedioate (R06835, EC 3.1.1.45). Catalysed by carboxymethylenebutenolidase: K426_00165, K426_18465.
L-Glutamate <=> L-Glutamine. L-Glutamine + H2O <=> L-Glutamate + Ammonia (R00256, EC 3.5.1.2, 6.3.5.5). Catalysed by glutaminase: K426_12445; carbamoyl-phosphate synthase large subunit: carB, K426_20805; carbamoyl-phosphate synthase small subunit: K426_11900; phosphoribosylformylglycinamidine synthase subunit PurQ / glutaminase: K426_09530.
L-Glutamate <=> D-Glutamate (R00260, EC 5.1.1.3). Catalysed by glutamate racemase: K426_13300.
2-Oxoglutarate <=> L-Glutamate. 2 L-Glutamate + NADP+ <=> L-Glutamine + 2-Oxoglutarate + NADPH + H+ (R00114, EC 1.4.1.13). Catalysed by glutamate synthase (NADPH) large chain: K426_20320; glutamate synthase (NADPH) small chain: K426_20315.
L-Glutamate <=> (S)-1-Pyrroline-5-carboxylate. (S)-1-Pyrroline-5-carboxylate + NAD+ + 2 H2O <=> L-Glutamate + NADH + H+ (R00707, EC 1.2.1.88). Catalysed by RHH-type transcriptional regulator, proline utilization regulon repressor / proline dehydrogenase / delta 1-pyrroline-5-carboxylate dehydrogenase: K426_21589.
2-Oxoglutarate <=> L-Glutamate. L-Glutamate + NAD+ + H2O <=> 2-Oxoglutarate + Ammonia + NADH + H+ (R00243, EC 1.4.1.2, 1.4.1.3). Catalysed by glutamate dehydrogenase (NAD(P)+): K426_07045; glutamate dehydrogenase: K426_17415.
Glyoxylate <=> Glycolate. Glycolate + NADP+ <=> Glyoxylate + NADPH + H+ (R00465, EC 1.1.1.79). Catalysed by glyoxylate/hydroxypyruvate reductase: K426_14605.
(4R)-4-Hydroxy-2-oxoglutarate <=> L-erythro-4-Hydroxyglutamate. L-erythro-4-Hydroxyglutamate + 2-Oxoglutarate <=> (4R)-4-Hydroxy-2-oxoglutarate + L-Glutamate (R05052, EC 2.6.1.1). Catalysed by aspartate aminotransferase: K426_19840.
L-erythro-4-Hydroxyglutamate <=> L-1-Pyrroline-3-hydroxy-5-carboxylate. L-1-Pyrroline-3-hydroxy-5-carboxylate + NAD+ + 2 H2O <=> L-erythro-4-Hydroxyglutamate + NADH + H+ (R04444, EC 1.2.1.88). Catalysed by RHH-type transcriptional regulator, proline utilization regulon repressor / proline dehydrogenase / delta 1-pyrroline-5-carboxylate dehydrogenase: K426_21589.
L-erythro-4-Hydroxyglutamate <=> L-1-Pyrroline-3-hydroxy-5-carboxylate. L-1-Pyrroline-3-hydroxy-5-carboxylate + NADP+ + 2 H2O <=> L-erythro-4-Hydroxyglutamate + NADPH + H+ (R04445, EC 1.2.1.88). Catalysed by RHH-type transcriptional regulator, proline utilization regulon repressor / proline dehydrogenase / delta 1-pyrroline-5-carboxylate dehydrogenase: K426_21589.
L-erythro-4-Hydroxyglutamate <=> L-4-Hydroxyglutamate semialdehyde. L-erythro-4-Hydroxyglutamate + NADH + H+ <=> L-4-Hydroxyglutamate semialdehyde + NAD+ + H2O (R05051, EC 1.2.1.88). Catalysed by RHH-type transcriptional regulator, proline utilization regulon repressor / proline dehydrogenase / delta 1-pyrroline-5-carboxylate dehydrogenase: K426_21589.
(4R)-4-Hydroxy-2-oxoglutarate <=> L-erythro-4-Hydroxyglutamate. D-Aspartate + (4R)-4-Hydroxy-2-oxoglutarate <=> Oxaloacetate + L-erythro-4-Hydroxyglutamate (R05053, EC 2.6.1.21). Catalysed by D-alanine transaminase: K426_20345.
Glyoxylate <=> Glycolate. Glycolate + Acceptor <=> Glyoxylate + Reduced acceptor (R00476, EC 1.1.99.14). Catalysed by glycolate dehydrogenase FAD-linked subunit: K426_23359; glycolate dehydrogenase FAD-binding subunit: K426_23364; glycolate dehydrogenase iron-sulfur subunit: K426_07025, K426_23369.
Glycine <=> L-Threonine. L-Threonine <=> Glycine + Acetaldehyde (R00751, EC 4.1.2.48). Catalysed by threonine aldolase: K426_20130.
L-Aspartate <=> D-Aspartate (R00491, EC 5.1.1.13). Catalysed by aspartate racemase: K426_09210.
Pyruvate <=> (S)-Lactate. (S)-Lactate + 2 Ferricytochrome c <=> Pyruvate + 2 Ferrocytochrome c + 2 H+ (R00196, EC 1.1.2.3). Catalysed by L-lactate dehydrogenase (cytochrome): K426_00705, K426_24939, K426_28105.
Acetate <=> Acetyl-CoA. ATP + Acetate + CoA <=> ADP + Acetyl-CoA + Orthophosphate (R00229, EC 6.2.1.13). Catalysed by acetate---CoA ligase (ADP-forming): K426_23464.
Acetate <=> Acetyl adenylate. ATP + Acetate <=> Diphosphate + Acetyl adenylate (R00316, EC 6.2.1.1). Catalysed by acetyl-CoA synthetase: K426_15145, K426_20110, K426_23314, K426_25179.
Acetyl adenylate <=> Acetyl-CoA. Acetyl adenylate + CoA <=> AMP + Acetyl-CoA (R00236, EC 6.2.1.1). Catalysed by acetyl-CoA synthetase: K426_15145, K426_20110, K426_23314, K426_25179.
Acetaldehyde <=> Acetate. Acetaldehyde + NAD+ + H2O <=> Acetate + NADH + H+ (R00710, EC 1.2.1.3). Catalysed by aldehyde dehydrogenase (NAD+): K426_13765, K426_14660, K426_23379, K426_23394, K426_23529, K426_23619, K426_24309.
Acetaldehyde <=> Acetate. Acetaldehyde + NADP+ + H2O <=> Acetate + NADPH + H+ (R00711, EC 1.2.1.-). Catalysed by aldehyde dehydrogenase: K426_25279, K426_27330.
alpha-D-Ribose 1,2-cyclic phosphate 5-phosphate <=> D-Ribose 1,5-bisphosphate. alpha-D-Ribose 1,2-cyclic phosphate 5-phosphate + H2O <=> D-Ribose 1,5-bisphosphate (R10205, EC 3.1.4.55). Catalysed by phosphoribosyl 1,2-cyclic phosphate phosphodiesterase: K426_12945.
Acetyl phosphate <=> Acetate. Acetyl phosphate + H2O <=> Acetate + Orthophosphate (R00317, EC 3.6.1.7). Catalysed by acylphosphatase: K426_13035.
Pyruvate <=> Acetyl-CoA. Pyruvate + CoA + NAD+ <=> Acetyl-CoA + CO2 + NADH + H+ (R00209, EC 1.2.1.104). Catalysed by pyruvate dehydrogenase E1 component subunit alpha: K426_11965; pyruvate dehydrogenase E1 component subunit beta: K426_11970; pyruvate dehydrogenase E1 component: K426_25359, K426_28265; dihydrolipoyl dehydrogenase: K426_14080, K426_14860; pyruvate dehydrogenase E2 component (dihydrolipoyllysine-residue acetyltransferase): K426_14090, K426_25354, K426_28270.

The pathway described above: Metabolic pathways - Sphingobium sp. TKS
KEGG pathway spht01100
